De Novo Triacylglycerol Biosynthesis TG(16:0/18:4(6Z,9Z,12Z,15Z)/18:1(11Z)) (SMP0018127, PW019002)

Organism: Homo sapiens
Category: Metabolic

Description:
A triglyceride (TG, triacylglycerol, TAG, or triacylglyceride) is an ester derived from glycerol and three fatty acids. Triglycerides are the main constituents of body fat in humans and other animals, as well as vegetable fat. They are also present in the blood to enable the bidirectional transference of adipose fat and blood glucose from the liver, and are a major component of human skin oils. (Wikipedia) De novo biosynthesis of triglycerides is also known as the phosphatidic acid pathway, and it is mainly associated with the liver and adipose tissue. All membrane-localized enzymes are coloured dark green in the image. First, dihydroxyacetone phosphate (or glycerone phosphate) from glycolysis is used by the cytosolic enzyme glycerol-3-phosphate dehydrogenase [NAD(+)] to synthesize sn-glycerol 3-phosphate. Second, the mitochondrial outer membrane enzyme glycerol-3-phosphate acyltransferase esterifies an acyl-group to the sn-1 position of sn-glycerol 3-phosphate to form 1-acyl-sn-glycerol 3-phosphate (lysophosphatidic acid or LPA). The next three steps are localized to the endoplasmic reticulum membrane. The enzyme 1-acyl-sn-glycerol-3-phosphate acyltransferase converts LPA into phosphatidic acid (1,2-diacyl-sn-glycerol 3-phosphate) by esterifying an acyl-group to the sn-2 position of the glycerol backbone. Next, magnesium-dependent phosphatidate phosphatase catalyzes the conversion of phosphatidic acid into diacylglycerol. Last, the enzyme diacylglycerol O-acyltransferase synthesizes triacylglycerol from diacylglycerol and a fatty acyl-CoA.

Steps:
1. NADH + Dihydroxyacetone phosphate + Hydrogen Ion => NAD + Glycerol 3-phosphate; catalysed by Glycerol-3-phosphate dehydrogenase [NAD(+)], cytoplasmic (GPD1)
2. Palmityl-CoA + Glycerol 3-phosphate => Coenzyme A + LPA(16:0/0:0); catalysed by Glycerol-3-phosphate acyltransferase 1, mitochondrial (GPAM)
3. LPA(16:0/0:0) + Stearidonoyl-CoA => Coenzyme A + PA(16:0/18:4(6Z,9Z,12Z,15Z)); catalysed by 1-acyl-sn-glycerol-3-phosphate acyltransferase alpha (AGPAT1)
4. PA(16:0/18:4(6Z,9Z,12Z,15Z)) + Water => DG(16:0/18:4(6Z,9Z,12Z,15Z)/0:0) + Phosphate; catalysed by Phosphatidate phosphatase LPIN1 (LPIN1)
5. DG(16:0/18:4(6Z,9Z,12Z,15Z)/0:0) + cis-Vaccenoyl-CoA => Coenzyme A + TG(16:0/18:4(6Z,9Z,12Z,15Z)/18:1(11Z)); catalysed by Diacylglycerol O-acyltransferase 1 (DGAT1)

Linked pathways:
Glycolysis via Dihydroxyacetone phosphate

Proteins:
Glycerol-3-phosphate acyltransferase 1, mitochondrial (GPAM, Q9HCL2); Glycerol-3-phosphate dehydrogenase [NAD(+)], cytoplasmic (GPD1, P21695); 1-acyl-sn-glycerol-3-phosphate acyltransferase alpha (AGPAT1, Q99943); Diacylglycerol O-acyltransferase 1 (DGAT1, O75907); Phosphatidate phosphatase LPIN1 (LPIN1, Q14693)

Metabolites:
Coenzyme A; DG(16:0/18:4(6Z,9Z,12Z,15Z)/0:0); Dihydroxyacetone phosphate; Glycerol 3-phosphate; Hydrogen Ion; LPA(16:0/0:0); NAD; NADH; PA(16:0/18:4(6Z,9Z,12Z,15Z)); Palmityl-CoA; Phosphate; Stearidonoyl-CoA; TG(16:0/18:4(6Z,9Z,12Z,15Z)/18:1(11Z)); Water; cis-Vaccenoyl-CoA

References:
PMID 18238778, PMID 21873652, PMID 16214399, PMID 8944226, PMID 24549054, PMID 7772607, PMID 14702039, PMID 17974005